One subsystem of AGORA 1.03 Bacillus thuringiensis serovar thuringiensis str. T01001, a genome-scale metabolic model of Bacillus thuringiensis serovar thuringiensis str. T01001: 40 reactions and 63 genes.

- 5-Deoxyadenosine + H2O => 5-deoxyribose + Adenine in the cytosol. 5-deoxyadenosine nuclosidase, no gene assigned.
- N(2)-acetyl-L-ornithine + 2-Oxoglutarate <=> 2-acetamido-5-oxopentanoate + L-glutamate(1-) in the cytosol. acetylornithine transaminase (EC 2.6.1.11), encoded by 527025.3.peg.5802.
- ATP + L-glutamate(1-) => ADP + L-Glutamate 5-phosphate in the cytosol. glutamate 5-kinase (EC 2.7.2.11), encoded by 527025.3.peg.4660.
- L-Glutamate 5-phosphate + H+ + NADPH <=> L-Glutamate 5-semialdehyde + NADP+ + phosphate in the cytosol. Glutamate-5-semialdehyde dehydrogenase, reversible, encoded by 527025.3.peg.4661.
- N(2)-acetyl-L-ornithine + L-glutamate(1-) <=> N-acetyl-L-glutamate(2-) + Ornithine in the cytosol. ornithine transacetylase (EC 2.3.1.35), encoded by 527025.3.peg.3980 or 527025.3.peg.5800 or 527025.3.peg.6474.
- N-acetyl-L-glutamate(2-) + ATP => N-acetyl-L-gamma-glutamyl phosphate(3-) + ADP in the cytosol. acetylglutamate kinase (EC 2.7.2.8), encoded by 527025.3.peg.5801.
- Ornithine + Succinate => H2O + N2-Succinyl-L-ornithine in the cytosol. putative succinylornthine synthesis (hypothetical reaction), no gene assigned.
- Carbamoyl phosphate + N2-Succinyl-L-ornithine => phosphate + N-succinyl-L-citrulline in the cytosol. N-succinyl-L-ornithine transcarbamylase, no gene assigned.
- H2O + N-succinyl-L-citrulline => L-citrulline + H+ + Succinate in the cytosol. N-succinyl-L-citrulline desuccinylase (spontaneous), no gene assigned.
- NADPH + 2 N-(omega)-Hydroxyarginine + 2 O2 <=> 2 L-citrulline + 2 H2O + H+ + NADP+ + 2 Nitric oxide in the cytosol. N-(omega)-Hydroxyarginine,NADPH:oxygen oxidoreductase (nitric-oxide-forming), encoded by g.2101.peg.6424.
- Ornithine => Ammonium + L-proline in the cytosol. ornithine cyclodeaminase (EC 4.3.1.12), encoded by 527025.3.peg.1501 or 527025.3.peg.2349.
- NADP+ + L-proline <=> 1-Pyrroline-5-carboxylate + 2 H+ + NADPH in the cytosol. L-ProlineNADP+ 5-oxidoreductase, encoded by 527025.3.peg.4195 or 527025.3.peg.4659 or 527025.3.peg.4751 or 527025.3.peg.5795.
- 2-Oxoglutarate + O2 + L-proline => trans-4-hydroxy-L-proline + CO2 + Succinate in the cytosol. L-Proline,2-oxoglutarate:oxygen oxidoreductase (4-hydroxylating), encoded by g.2101.peg.5986.
- trans-4-hydroxy-L-proline <=> cis-4-Hydroxy-D-proline in the cytosol. trans-4-Hydroxy-L-proline 2-epimerase, encoded by g.2101.peg.3208.
- cis-4-Hydroxy-D-proline + O2 => 1-Pyrroline-4-hydroxy-2-carboxylate + Hydrogen peroxide + H+ in the cytosol. cis-4-Hydroxy-D-proline:oxygen oxidoreductase (deaminating), encoded by g.2101.peg.3248.
- 1-Pyrroline-4-hydroxy-2-carboxylate + H2O + H+ <=> 2,5-Dioxopentanoate + Ammonium in the cytosol. 1-Pyrroline-4-hydroxy-2-carboxylate aminohydrolase (decyclizing), encoded by g.2101.peg.3814 or (g.2101.peg.5459 or g.2101.peg.4543).
- trans-4-hydroxy-L-proline + FAD <=> L-1-Pyrroline-3-hydroxy-5-carboxylate + FADH2 + H+ in the cytosol. Proline dehydrogenase (trans-4-Hydroxy-L-proline), encoded by g.2101.peg.2410 or g.2101.peg.1112.
- NAD+ + L-proline => 1-Pyrroline-5-carboxylate + 2 H+ + NADH in the cytosol. L-ProlineNAD+ 5-Oxidoreductase (EC 1.5.1.2, 1.5.99.8), encoded by g.2101.peg.3237 or g.2101.peg.4704 or g.2101.peg.5282 or g.2101.peg.4284.
- FAD + L-proline => 1-Pyrroline-5-carboxylate + FADH2 + H+ in the cytosol. Proline Dehydrogenase (EC 1.5.-.-, 1.5.99.8), encoded by g.2101.peg.1112 or g.2101.peg.2410.
- L-proline <=> D-proline in the cytosol. proline racemase, encoded by g.2101.peg.3208.
- 2-Oxoglutarate + Ornithine => L-Glutamate 5-semialdehyde + L-glutamate(1-) in the cytosol. ornithine transaminase (EC 2.6.1.13), encoded by g.2101.peg.1589.
- S-Adenosyl-L-methionine + H+ <=> S-Adenosylmethioninamine + CO2 in the cytosol. Adenosylmethionine decarboxylase, encoded by g.2101.peg.5310 or g.2101.peg.4141.
- Allophanate + H2O + 3 H+ => 2 CO2 + 2 Ammonium in the cytosol. allophanate hydrolase (EC 3.5.1.54), encoded by g.2101.peg.4766 and g.2101.peg.4638.
- L-argininium(1+) + H2O => L-citrulline + Ammonium in the cytosol. Arginine deiminase, encoded by g.2101.peg.6126 or g.2101.peg.6126.
- L-argininium(1+) + H+ => agmatinium(2+) + CO2 in the cytosol. arginine decarboxylase (EC 4.1.1.19), encoded by g.2101.peg.5118 or g.2101.peg.490.
- agmatinium(2+) + H2O => N-Carbamoylputrescine + Ammonium in the cytosol. Agmantine deiminase, encoded by g.2101.peg.4714 or g.2101.peg.633 or g.2101.peg.4249.
- agmatinium(2+) + H2O => Putrescine + Urea in the cytosol. agmatinase (EC 3.5.3.11), encoded by g.2101.peg.6020.
- ATP + CO2 + Ammonium => ADP + Carbamoyl phosphate + 2 H+ in the cytosol. Carbamate kinase, encoded by g.2101.peg.6044.
- N(2)-acetyl-L-ornithine + Carbamoyl phosphate => N-Acetyl-L-citrulline + phosphate in the cytosol. N-acetylornithine carbamoyltransferase, encoded by 527025.3.peg.1028 or 527025.3.peg.5803 or 527025.3.peg.925.
- 2-Oxoglutarate + erythro-4-hydroxy-L-glutamate(1-) => 4-hydroxy-2-oxoglutarate(2-) + L-glutamate(1-) in the cytosol. L-Erythro-4-Hydroxyglutamate:2-Oxoglutarate Aminotransferase (EC 2.6.1.23), encoded by g.2101.peg.3018 or g.2101.peg.2038 or g.2101.peg.3761 or g.2101.peg.1292 or g.2101.peg.1203 or g.2101.peg.1770 or g.2101.peg.641 or g.2101.peg.3025 or g.2101.peg.4772 or g.2101.peg.2403 or g.2101.peg.4093 or g.2101.peg.3819.
- gamma-glutamyl-gamma-butyraldehyde + H2O + NADP+ <=> gamma-glutamyl-gamma aminobutyric acid + 2 H+ + NADPH in the cytosol. gamma-glutamyl-gamma aminobutyric acid dehydrogenase (EC 1.2.1.-), encoded by g.2101.peg.4059 or g.2101.peg.3432.
- gamma-glutamyl-gamma-butyraldehyde + H2O + NAD+ <=> gamma-glutamyl-gamma aminobutyric acid + 2 H+ + NADH in the cytosol. Gamma-glutamyl-gamma aminobutyric acid dehydrogenase, NAD, encoded by g.2101.peg.3432 or g.2101.peg.4059.
- 5-Methylthioadenosine + H2O => 5-Methylthio-D-ribose + Adenine in the cytosol. methylthioadenosine nucleosidase (EC 3.2.2.16, 3.2.2.9), encoded by g.2101.peg.5544 and g.2101.peg.5544.
- 5-Methylthio-D-ribose + ATP => 5-Methylthio-5-deoxy-D-ribose 1-phosphate + ADP + H+ in the cytosol. 5-methylthioribose kinase (EC 2.7.1.100), encoded by g.2101.peg.5043 or g.2101.peg.6399.
- 5-Methylthio-5-deoxy-D-ribose 1-phosphate <=> 5-Methylthio-5-deoxy-D-ribulose 1-phosphate in the cytosol. 5-Methylthioribose-1-Phosphate Isomerase (EC 5.3.1.23), encoded by g.2101.peg.5152 or g.2101.peg.6455.
- 5-Methylthio-5-deoxy-D-ribulose 1-phosphate => 2,3-diketo-5-methylthio-1-phosphopentane + H2O in the cytosol. 5-Methylthio-5-Deoxy-D-Ribulose 1-Phosphate Dehydratase (EC 4.2.1.109), encoded by g.2101.peg.5094.
- L-argininium(1+) + H+ + NADPH + O2 => H2O + NADP+ + N-(omega)-Hydroxyarginine in the cytosol. Nitric Oxide Synthase (Intermediate Forming) (EC 1.14.13.39), encoded by g.2101.peg.6424.
- 2 H2O + 2 H+ + N2-Succinyl-L-arginine => CO2 + 2 Ammonium + N2-Succinyl-L-ornithine in the cytosol. Succinylarginine dihydrolase (EC 3.5.3.23), encoded by g.2101.peg.6126.
- Acetyl-CoA + Spermidine => N(1)-acetylspermidinium(2+) + CoA + H+ in the cytosol. Spermidine acetyltransferase (EC 2.3.1.57), encoded by g.2101.peg.4362.
- Acetyl-CoA + Spermidine => CoA + H+ + N(8)-acetylspermidinium(2+) in the cytosol. Spermidine acetyltransferase (N8) (EC 2.3.1.57, 2.6.1.29), encoded by g.2101.peg.4362.

Genes: g.2101.peg.3814, g.2101.peg.5459, g.2101.peg.4543, g.2101.peg.3208, g.2101.peg.3248, 527025.3.peg.5801, 527025.3.peg.1028, 527025.3.peg.5803, 527025.3.peg.925, 527025.3.peg.5802, g.2101.peg.5310, g.2101.peg.4141, g.2101.peg.4714, g.2101.peg.633, g.2101.peg.4249, g.2101.peg.6020, g.2101.peg.4766, g.2101.peg.4638, g.2101.peg.6126, g.2101.peg.5118, g.2101.peg.490, g.2101.peg.6044, g.2101.peg.3018, g.2101.peg.2038, g.2101.peg.3761, g.2101.peg.1292, g.2101.peg.1203, g.2101.peg.1770, g.2101.peg.641, g.2101.peg.3025, g.2101.peg.4772, g.2101.peg.2403, g.2101.peg.4093, g.2101.peg.3819, 527025.3.peg.4661, g.2101.peg.4059, g.2101.peg.3432, 527025.3.peg.4660, g.2101.peg.5094, g.2101.peg.5544, g.2101.peg.5152, g.2101.peg.6455, g.2101.peg.5043, g.2101.peg.6399, g.2101.peg.6424, 527025.3.peg.1501, 527025.3.peg.2349, g.2101.peg.1589, 527025.3.peg.3980, 527025.3.peg.5800, 527025.3.peg.6474, 527025.3.peg.4195, 527025.3.peg.4659, 527025.3.peg.4751, 527025.3.peg.5795, g.2101.peg.5986, g.2101.peg.3237, g.2101.peg.4704, g.2101.peg.5282, g.2101.peg.4284, g.2101.peg.1112, g.2101.peg.2410, g.2101.peg.4362

Subsystem: Arginine and proline metabolism